Pentose and glucuronate interconversions in Streptococcus agalactiae CCUG 30636
Subsystem of AGORA2 Streptococcus agalactiae CCUG 30636, a genome-scale metabolic model of Streptococcus agalactiae CCUG 30636, version 2.01. It holds 19 reactions and 24 genes.

- D-Arabinonate <=> 2-Dehydro-3-deoxy-D-xylonate + H2O in the cytosol. D-Arabinonate hydro-lyase, encoded by WP_001270881.1.
- L-arabinitol + NADP+ <=> L-arabinose + H+ + NADPH in the cytosol. L-arabinitol:NADP oxidoreductase (EC 1.1.1.21), encoded by SAG0057_RS118170.
- L-arabinose <=> L-Ribulose in the cytosol. L-arabinose isomerase (EC 5.3.1.4), encoded by WP_001294263.1 or SAG0057_RS117405 or SAG0057_RS117235.
- 2-Deoxy-D-gluconate + NAD+ <=> 3-Dehydro-2-deoxy-D-gluconate + H+ + NADH in the cytosol. 2-deoxy-D-gluconate 3-dehydrogenase, encoded by SAG0057_RS115570.
- D-gluconate + NAD+ <=> 5-Dehydro-D-gluconate + H+ + NADH in the cytosol. D-Gluconate:NAD+ 5-oxidoreductase, encoded by dhuD [WP_000139173.1].
- gamma-D-Galactonolactone + H2O <=> D-Galactonate + H+ in the cytosol. D-Galactono-1,4-lactone hydroxyacylhydrolase, encoded by WP_000240202.1.
- ATP + D-Galacturonate <=> ADP + D-Galacturonate 1-phosphate in the cytosol. ATP:D-galacturonate 1-phosphotransferase, encoded by udk [WP_001227823.1].
- D-glucuronate <=> D-Fructuronate in the cytosol. glucuronate isomerase (D-glucuronate) (EC 5.3.1.12), encoded by WP_000143790.1 or SAG0057_RS113855.
- D-Mannonate + NAD+ <=> D-Fructuronate + H+ + NADH in the cytosol. Mannonate oxidoreductase (EC 1.1.1.57), encoded by SAG0057_RS113845.
- D-Galacturonate <=> D-Tagaturonate in the cytosol. glucuronate isomerase (D-galacturonate) (EC 5.3.1.12), encoded by SAG0057_RS113855 or WP_000143790.1.
- D-Mannonate => 2-Dehydro-3-deoxy-D-gluconate + H2O in the cytosol. D-mannonate hydrolyase (EC 4.2.1.8), encoded by WP_000426044.1 or SAG0057_RS113850.
- 2-Dehydro-3-deoxy-D-gluconate + ATP => 2-Dehydro-3-deoxy-D-gluconate 6-phosphate + ADP + H+ in the cytosol. 2-dehydro-3-deoxygluconokinase (EC 2.7.1.178, 2.7.1.45), encoded by (SAG0057_RS115580 or SAG0057_RS113875) or SAG0057_RS113185.
- 2-Dehydro-3-deoxy-D-gluconate + NAD+ <=> 2,5-Diketo-3-deoxy-D-gluconate + H+ + NADH in the cytosol. 2-deoxy-D-gluconate 3-dehydrogenase, encoded by SAG0057_RS115570.
- L-Ribulose 5-phosphate <=> L-Xylulose 5-phosphate in the cytosol. L-ribulose-5-phosphate 3-epimerase (EC 5.1.3.22, 5.-.-.-), encoded by 1105257.3.794_38.peg.
- L-Ribulose 5-phosphate <=> D-xylulose 5-phosphate(2-) in the cytosol. L-ribulose-phosphate 4-epimerase (EC 5.1.3.4), encoded by SAG0057_RS116595 or WP_001129973.1.
- L-Xylulose 1-phosphate => Dihydroxyacetone phosphate + glycolaldehyde in the cytosol. Rhamnulose-1-phosphate aldolase (xylulose-1-phosphate) (EC 4.1.2.19), encoded by SAG0057_RS116650.
- Undecaprenyl phosphate + UDP-D-galactose(2-) <=> alpha-D-Galactosyl-diphosphoundecaprenol + UMP in the cytosol. UDP galactose:undecaprenyl-phosphate galactose phosphotransferase, encoded by SAG0057_RS115360.
- UDPglucose <=> H2O + UDP-4-dehydro-6-deoxy-D-glucose in the cytosol. UDP-glucose 4,6-hydro-lyase (UDP-4-dehydro-6-deoxy-D-glucose-forming), encoded by SAG0057_RS113850 or WP_000426044.1.
- aldehydo-D-xylose <=> D-xylulose in the cytosol. xylose isomerase (EC 5.3.1.5), encoded by QOR44_RS02235 [WP_000148892.1] or SAG0057_RS120585.

Genes: WP_001270881.1, SAG0057_RS118170, WP_001294263.1, SAG0057_RS117405, SAG0057_RS117235, SAG0057_RS115580, SAG0057_RS113875, SAG0057_RS113185, SAG0057_RS115570, dhuD, WP_000240202.1, udk, WP_000143790.1, SAG0057_RS113855, SAG0057_RS113845, WP_000426044.1, SAG0057_RS113850, 1105257.3.794_38.peg, SAG0057_RS116595, WP_001129973.1, SAG0057_RS116650, SAG0057_RS115360, QOR44_RS02235, SAG0057_RS120585